One subsystem of SRR9205655.asm1 (Gibbons-Lab/2021_microbiome_course_data), a genome-scale metabolic model of an organism or community that the file does not name: 43 reactions and 30 genes.
The model file names no subsystems; reactions are grouped by the subsystem or pathway that their identifiers have in BiGG, VMH, KEGG or MetaCyc, so a group may be only a fragment of its pathway.

reaction | equation | compartment | EC | gene rule | PMID
L arabinitol transport via passive diffusion | L Arabinitol [extracellular space] ⇌ L Arabinitol [cytosol] | several | - | - | -
Acetaldehyde reversible transport | Acetaldehyde [extracellular space] ⇌ Acetaldehyde [cytosol] | several | - | none (spontaneous) | -
Transport of N-Acetyl-L-Glutamate, Diffusion | N-Acetyl-L-glutamate [cytosol] ⇌ N-Acetyl-L-glutamate [extracellular space] | several | - | - | -
L alanine reversible transport via proton symport | L-Alanine [extracellular space] + H+ [extracellular space] → L-Alanine [cytosol] + H+ [cytosol] | several | - | k141_30_49 | -
Alanine-Sodium symporter | L-Alanine [extracellular space] + Sodium [extracellular space] → L-Alanine [cytosol] + Sodium [cytosol] | several | - | k141_30_49 or k141_62_139 | -
L-asparagine transport in via sodium symport | L-Asparagine [extracellular space] + Sodium [extracellular space] → L-Asparagine [cytosol] + Sodium [cytosol] | several | - | k141_62_139 | -
Benzoate transport (diffusion) | Benzoate [extracellular space] ⇌ Benzoate [cytosol] | several | - | none (spontaneous) | -
CAATPS | ATP [cytosol] + 2 Calcium [cytosol] + H2O [cytosol] → ADP [cytosol] + 2 Calcium [extracellular space] + H+ [extracellular space] + Phosphate [cytosol] | several | - | k141_16_26 | -
CO2 transporter via diffusion | CO2 [extracellular space] ⇌ CO2 [cytosol] | several | - | none (spontaneous) | -
Deoxyribose transport via ABC system | ATP [cytosol] + Deoxyribose [extracellular space] + H2O [cytosol] → ADP [cytosol] + Deoxyribose [cytosol] + H+ [cytosol] + Phosphate [cytosol] | several | - | k141_121_11 | -
D lactate transport via proton symport | H+ [extracellular space] + D-Lactate [extracellular space] → H+ [cytosol] + D-Lactate [cytosol] | several | - | k141_28_57 | -
Iron  II  transport | Fe2+ [extracellular space] → Fe2+ [cytosol] | several | - | k141_102_199 or k141_121_2 or k141_15_19 or k141_30_58 | -
Glycoaldehydye reversible transport | Glycolaldehyde [extracellular space] ⇌ Glycolaldehyde [cytosol] | several | - | - | -
D-glucose transport in via proton symport | D-Glucose [extracellular space] + H+ [extracellular space] → D-Glucose [cytosol] + H+ [cytosol] | several | - | k141_116_6 or k141_62_115 | -
Glyceraldehyde facilitated diffusion | D-Glyceraldehyde [extracellular space] ⇌ D-Glyceraldehyde [cytosol] | several | - | k141_80_166 | -
Glycolate transport via diffusion | Glycolate [extracellular space] ⇌ Glycolate [cytosol] | several | - | - | -
Glycolate transport via proton symport, reversible | Glycolate [extracellular space] + H+ [extracellular space] → Glycolate [cytosol] + H+ [cytosol] | several | - | k141_28_57 | -
Glycerol transport via channel | Glycerol [cytosol] ⇌ Glycerol [extracellular space] | several | - | k141_80_166 | -
Glycine reversible transport via proton symport | Glycine [extracellular space] + H+ [extracellular space] → Glycine [cytosol] + H+ [cytosol] | several | - | k141_30_49 | -
Glycine transport via sodium symport | Glycine [extracellular space] + Sodium [extracellular space] → Glycine [cytosol] + Sodium [cytosol] | several | - | k141_62_139 | -
Guanine transport | Guanine [extracellular space] ⇌ Guanine [cytosol] | several | - | k141_42_119 | -
H2O transport via diffusion | H2O [extracellular space] ⇌ H2O [cytosol] | several | - | k141_116_6 or k141_67_149 or k141_80_166 (can also be spontaneous) | -
Potassium reversible transport  via proton symport | H+ [extracellular space] + Potassium [extracellular space] → H+ [cytosol] + Potassium [cytosol] | several | - | k141_110_3 or (k141_110_3 and k141_63_3) | -
Lactose transport via proton symport | H+ [extracellular space] + Lactose [extracellular space] → H+ [cytosol] + Lactose [cytosol] | several | - | - | -
L lactate reversible transport via proton symport | H+ [extracellular space] + L-Lactate [extracellular space] → H+ [cytosol] + L-Lactate [cytosol] | several | - | k141_28_57 | -
D mannose transport in via proton symport | H+ [extracellular space] + D-Mannose [extracellular space] → H+ [cytosol] + D-Mannose [cytosol] | several | - | k141_51_264 or k141_70_38 | -
Sodium transport (uniport) | Sodium [extracellular space] → Sodium [cytosol] | several | - | k141_116_6 or k141_17_58 | -
Sodium proton antiporter  HNA is 11 | H+ [extracellular space] + Sodium [cytosol] → H+ [cytosol] + Sodium [extracellular space] | several | - | k141_119_7 or k141_19_22 or k141_80_107 or k141_85_52 | -
Ammonia reversible transport | Ammonium [extracellular space] ⇌ Ammonium [cytosol] | several | - | k141_63_8 | -
NO transport (diffusion) | Nitric oxide [extracellular space] ⇌ Nitric oxide [cytosol] | several | - | - | -
Octadecenoate  n C181  transport in via uniport | Octadecenoate (n-C18:1) [extracellular space] ⇌ Octadecenoate (n-C18:1) [cytosol] | several | - | - | -
Phenylacetaldehyde transport  extracellular | Phenylacetaldehyde [cytosol] ⇌ Phenylacetaldehyde [extracellular space] | several | - | - | -
Heme transport | Protoheme [extracellular space] ⇌ Protoheme [cytosol] | several | - | - | -
Phosphate reversible transport via symport | H+ [extracellular space] + Phosphate [extracellular space] → H+ [cytosol] + Phosphate [cytosol] | several | - | k141_108_9 or k141_110_34 | -
L proline reversible transport via proton symport | H+ [extracellular space] + L-Proline [extracellular space] → H+ [cytosol] + L-Proline [cytosol] | several | - | k141_80_82 | -
Na+/Proline-L symporter | Sodium [extracellular space] + L-Proline [extracellular space] → Sodium [cytosol] + L-Proline [cytosol] | several | - | k141_17_58 | -
Putrescine/ornithine antiporter | Ornithine [cytosol] + Putrescine [extracellular space] ⇌ Ornithine [extracellular space] + Putrescine [cytosol] | several | - | - | -
Spermidine transport in via proton antiport | H+ [extracellular space] + Spermidine [cytosol] → H+ [cytosol] + Spermidine [extracellular space] | several | - | - | -
Succinate transport via proton symport | H+ [extracellular space] + Succinate [extracellular space] → H+ [cytosol] + Succinate [cytosol] | several | - | k141_72_7 | -
Thymine reversible transport via facilated diffusion | Thymine [extracellular space] ⇌ Thymine [cytosol] | several | - | k141_42_119 | -
Uracil transport via facilated diffusion | Uracil [extracellular space] ⇌ Uracil [cytosol] | several | - | k141_42_119 or k141_98_121 | -
Urea transport via facilitate diffusion | Urea [extracellular space] ⇌ Urea [cytosol] | several | - | k141_116_6 or k141_17_58 or k141_80_166 | -
D xylose reversible transport | D-Xylose [extracellular space] ⇌ D-Xylose [cytosol] | several | - | k141_42_437 | -

Genes: k141_30_49, k141_62_139, k141_16_26, k141_121_11, k141_28_57, k141_102_199, k141_121_2, k141_15_19, k141_30_58, k141_116_6, k141_62_115, k141_80_166, k141_42_119, k141_67_149, k141_110_3, k141_63_3, k141_51_264, k141_70_38, k141_17_58, k141_119_7, k141_19_22, k141_80_107, k141_85_52, k141_63_8, k141_108_9, k141_110_34, k141_80_82, k141_72_7, k141_98_121, k141_42_437

Subsystem: Transport, extracellular